JX_bin_5_pep (JianfengLiu1/Biohydrogen_GEMs_iMeta): Purine metabolism
Organism: an organism or community that the file does not name
9 reactions and 5 genes.
The model file names no subsystems; reactions are grouped by the subsystem or pathway that their identifiers have in BiGG, VMH, KEGG or MetaCyc, so a group may be only a fragment of its pathway.

reaction | equation | compartment | EC | gene rule | PMID
ANTDR | ATP + Reduced FMN -> DATP + FMN C17H19N4O9P + H2O | cytosol | - | JX_bin_5_GM001930 | -
AP3S | ADP + ATP + 4 H+ -> P1,P3-Bis(5-adenosyl) triphosphate + Diphosphate | cytosol | - | JX_bin_5_GM000133 | -
TPHAP | H2O + P1,P3-Bis(5-adenosyl) triphosphate -> ADP + AMP + 5 H+ | cytosol | - | - | -
DGNSK: Deoxyguanosine kinase | ATP + Deoxyguanosine -> ADP + DGMP + H+ | cytosol | 2.7.1.113, 2.7.1.145, 2.7.1.74 | JX_bin_5_GM001907 | -
GDPDPKE | ATP + GTP + 6 H+ -> AMP + PppGpp | cytosol | - | JX_bin_5_GM001954 | -
PPGPPDPE | H2O + PppGpp -> GTP + 7 H+ + Diphosphate | cytosol | - | JX_bin_5_GM001954 | -
NDPK9: Nucleoside diphosphate kinase  ATPIDP | ATP + IDP <-> ADP + ITP | cytosol | 2.7.4.6 | JX_bin_5_GM001456 | -
R1PI | 2-Deoxy-D-ribose 1-phosphate + 2 H+ <-> 2-deoxy-alpha-D-ribose 1-phosphate | cytosol | - | - | -
RNTR2_2 | Reduced FMN + GTP -> DGTP + FMN C17H19N4O9P + H2O | cytosol | - | JX_bin_5_GM001930 | -

Genes: JX_bin_5_GM001930, JX_bin_5_GM000133, JX_bin_5_GM001907, JX_bin_5_GM001954, JX_bin_5_GM001456